One subsystem of output_orthofinder_from_HS (PaulineGHG/aucomana), a genome-scale metabolic model of an organism or community that the file does not name: 3 reactions and 4 genes.

reaction | equation | compartment | EC | gene rule | PMID
chorismate mutase/prephenate dehydratase | chorismate ⇌ prephenate | cytosol | - | (EC042_2800) or (EC042_2799) | -
chorismate mutase/prephenate dehydrogenase | prephenate + NAD+ → 3-(4-hydroxyphenyl)pyruvate + CO2 + NADH | cytosol | - | EC042_2800 | -
aspartate transaminase | L-tyrosine + 2-oxoglutarate ⇌ 3-(4-hydroxyphenyl)pyruvate + L-glutamate | cytosol | - | (EC042_1019) or (EC042_4422) | -

Genes: EC042_2800, EC042_2799, EC042_1019, EC042_4422

Subsystem: L-tyrosine biosynthesis I